Glycerophospholipid metabolism in an organism or community that the file does not name
Subsystem of 1496.3138.PATRIC.KEGGprot.bhi (csbl/cdifficile_diet_interactions), a genome-scale metabolic model of an organism or community that the file does not name. It holds 12 reactions and 19 genes.
The model file names no subsystems; reactions are grouped by the subsystem or pathway that their identifiers have in BiGG, VMH, KEGG or MetaCyc, so a group may be only a fragment of its pathway.
Gene identifiers with a prefix, such as cdc:CD196_1271, appear to be sequence matches in KEGG and can belong to other species.

1. Glycerophosphodiester phosphodiesterase (Glycerophosphoethanolamine) (rxn29959_c), EC 3.1.4.2, 3.1.4.46
   Glycerophosphoethanolamine + H2O → Aminoethanol + H+ + Glycerol-3-phosphate  (cytosol)
   Genes: cdc:CD196_1271 or bcf:bcf_13095 or cdf:CD630_16660 or mana:MAMMFC1_04217

2. 1.1.1.8-RXN (rxn37873_c), EC 1.1.1.94
   NAD + Glycerol-3-phosphate ⇌ NADH + H+ + Glycerone-phosphate  (cytosol)
   Genes: pdc:CDIF630_02884

3. Glycerol-3-Phosphate Dehydrogenase (Nad(P)+)-(Nadp) (rxn31786_c), EC 1.1.1.94
   NADP + Glycerol-3-phosphate ⇌ NADPH + H+ + Glycerone-phosphate  (cytosol)
   Genes: pdc:CDIF630_02884

4. CDPdiacylglycerol:sn-glycerol-3-phosphate 3-phosphatidyltransferase (rxn06045_c), EC 2.7.8.5
   CDP-diacylglycerol + Glycerol-3-phosphate ⇌ CMP + H+ + Phosphatidylglycerophosphate  (cytosol)
   Genes: cdf:CD630_13270

5. Phosphatidylglycerophosphate phosphohydrolase (rxn06080_c), EC 3.1.3.27
   Phosphatidylglycerophosphate + H2O ⇌ Phosphatidylglycerol + Phosphate  (cytosol)
   Genes: pib:BBD41_25135

6. cardiolipin synthase (rxn07267_c), EC 2.7.8.-
   2 Phosphatidylglycerol ⇌ Cardiolipin + Glycerol  (cytosol)
   Genes: cdc:CD196_0205 or xph:XppCFBP6546_13635 or anr:Ana3638_18280 or caba:SBC2_45820 or cdf:CD630_34040

7. CTP:sn-glycerol-3-phosphate cytidylyltransferase (rxn00621_c), EC 2.7.7.39
   CTP + Glycerol-3-phosphate ⇌ CDPglycerol + PPi  (cytosol)

8. Ethanolamine Ammonia-Lyase (Acetaldehyde-Forming) (rxn00539_c), EC 4.3.1.7
   Aminoethanol → NH3 + Acetaldehyde  (cytosol)
   Genes: cdf:CD630_19140 or cdf:CD630_19130 or cdc:CD196_1787

9. Sn-Glycero-3-Phosphocholine Glycerophosphohydrolase (rxn33398_c), EC 3.1.4.2, 3.1.4.46
   Glycerophosphocholine + H2O → Choline + H+ + Glycerol-3-phosphate  (cytosol)
   Genes: cdc:CD196_1271 or bcf:bcf_13095 or cdf:CD630_16660 or mana:MAMMFC1_04217

10. Geranylgeranyl Diphosphate:Sn-3-O-(Geranylgeranyl)Glycerol 1-Phosphate Geranylgeranyltransferase (rxn03114_c), EC 2.5.1.42
   Geranylgeranyl diphosphate + sn-3-O-(Geranylgeranyl)glycerol 1-phosphate → 2,3-Bis-O-(geranylgeranyl)glycerol 1-phosphate + PPi + H+  (cytosol)
   Genes: pto:PTO0182

11. Phsophatidyl-L-serine carboxy-lyase (rxn06090_c), EC 4.1.1.65
   ps_BS + H+ ⇌ Phosphatidylethanolamine + CO2  (cytosol)
   Genes: lbl:LBL_1850 or lbj:LBJ_1632

12. CTP:phosphatidate cytidyltransferase (rxn06043_c), EC 2.7.7.41
   CTP + 1,2-diacyl-sn-glycerol 3-phosphate ⇌ PPi + CDP-diacylglycerol  (cytosol)
   Genes: cdf:CD630_21350